Phenazine biosynthesis - Enterobacteriaceae bacterium bta3-1
KEGG pathway ebb00405
Organism: Enterobacteriaceae bacterium bta3-1 (Prokaryotes > Bacteria > Enterobacteria > unclassified Enterobacteriaceae)
The steps and any description are KEGG's general ones. This genome's genes are matched to them by orthology.
Only part of this genome's gene assignments is listed here.
Class: Metabolism > Biosynthesis of other secondary metabolites

[Reactions]
Chorismate => Anthranilate. Chorismate + L-Glutamine <=> Anthranilate + Pyruvate + L-Glutamate (R00986, EC 4.1.3.27). Catalysed by anthranilate synthase component I: F652_1483; anthranilate synthase component II: F652_1484.
